One subsystem of SRR9205559.asm1 (Gibbons-Lab/2021_microbiome_course_data), a genome-scale metabolic model of an organism or community that the file does not name: 8 reactions and 2 genes.
The model file names no subsystems; reactions are grouped by the subsystem or pathway that their identifiers have in BiGG, VMH, KEGG or MetaCyc, so a group may be only a fragment of its pathway.

- Choline sulfate + H2O => Choline + H+ + Sulfate in the cytosol. CHOLINE-SULFATASE-RXN (EC 3.1.6.6), encoded by k141_42_227.
- L-Carnitine + Nicotinamide adenine dinucleotide => 3 dehydrocarnitine + H+ + Nicotinamide adenine dinucleotide - reduced in the cytosol. Carnitine 3 dehydrogenase, no gene assigned.
- 3 dehydrocarnitine + Succinyl-CoA => 3 dehydrocarnitine coenzyme A + Succinate in the cytosol. 3 oxoacid CoA transferase  Succinyl CoA dehydrocarnitine, no gene assigned.
- Coenzyme A + 3 dehydrocarnitine coenzyme A <=> Acetyl-CoA + Glycine betaine coenzyme A in the cytosol. Glycine betaine CoA C acetyltransferase, no gene assigned.
- Glycine betaine coenzyme A + H2O => Coenzyme A + Glycine betaine + H+ in the cytosol. Glycine betaine CoA thioesterase, no gene assigned.
- Glycine betaine + H2O + O2 => N,N-Dimethylglycine + Formaldehyde + Hydrogen peroxide in the cytosol. Glycine betaine demethylase, no gene assigned.
- N,N-Dimethylglycine + H2O + Nicotinamide adenine dinucleotide <=> Formaldehyde + H+ + Nicotinamide adenine dinucleotide - reduced + Sarcosine in the cytosol. Dimethylglycine dehydrogenase, no gene assigned.
- O2 + Sarcosine + 5,6,7,8-Tetrahydrofolate => Glycine + Hydrogen peroxide + 5,10-Methylenetetrahydrofolate in the cytosol. Sarcosine oxidase  tetrahydrofolate dependent, encoded by k141_4_308.

Subsystem: Alternate Carbon and Nitrogen source, Amines and Polyamines Metabolism